Path2Models BMID000000141441: Riboflavin metabolism
Organism: Lactobacillus plantarum (strain ST-III)
9 reactions and 5 genes.
The model assigns no subsystems; reactions are grouped by the KEGG pathway of their KEGG reaction, so a group may be only a fragment of its pathway. Arrows are two-way because the pipeline did not curate directions.

1. ATP:FMN adenylyltransferase (MNXR55426_i), EC 2.7.7.2
   H(+) + ATP + flavin mononucleotide <=> diphosphate(3-) + FAD  (intracellular)
   Genes: LPST_C1621

2. GTP 7,8-8,9-dihydrolase (diphosphate-forming) (MNXR2835_i), EC 3.5.4.25
   3 H2O + GTP <=> 2 H(+) + diphosphate(3-) + formate + 2,5-diamino-4-hydroxy-6-(5-phosphonatoribosylamino)pyrimidine(3-)  (intracellular)
   Genes: LPST_C1154

3. 2,5-Diamino-6-hydroxy-4-(5-phosphoribosylamino)-pyrimidine 2-aminohydrolase (MNXR1583_i), EC 3.5.4.26
   H(+) + H2O + 2,5-diamino-4-hydroxy-6-(5-phosphonatoribosylamino)pyrimidine(3-) <=> NH4(+) + 5-amino-6-(5-phospho-D-ribosylamino)uracil  (intracellular)
   Genes: LPST_C1152

4. 5-amino-6-(5-phosphoribitylamino)uracil:NADP+ 1'-oxidoreductase (MNXR745_i), EC 1.1.1.193
   H(+) + 5-amino-6-(5-phospho-D-ribosylamino)uracil + NADPH <=> 5-amino-6-(5-phospho-D-ribitylamino)uracil + NADP(+)  (intracellular)
   Genes: LPST_C1152

5. D-ribulose 5-phosphate formate-lyase (L-3,4-dihydroxybutan-2-one 4-phosphate-forming) (MNXR55201_i), EC 4.1.99.12
   H(+) + 1-deoxy-L-glycero-tetrulose 4-phosphate + formate <=> D-ribulose 5-phosphate(2-)  (intracellular)
   Genes: LPST_C1154

6. ATP:riboflavin 5'-phosphotransferase (MNXR55877_i), EC 2.7.1.26
   H(+) + flavin mononucleotide + ADP <=> riboflavin + ATP  (intracellular)
   Genes: LPST_C1621

7. 6,7-Dimethyl-8-(1-D-ribityl)lumazine:6,7-dimethyl-8-(1-D-ribityl)lumazine 2,3-butanediyltransferase (MNXR4584_i), EC 2.5.1.9
   H(+) + riboflavin + 5-amino-6-(D-ribitylamino)uracil <=> H(+) + 2 6,7-dimethyl-8-(1-D-ribityl)lumazine  (intracellular)
   Genes: LPST_C1153

8. 5-amino-6-(D-ribitylamino)uracil butanedionetransferase (MNXR55878_i), EC 2.5.1.78, 2.5.1.9
   H(+) + 6,7-dimethyl-8-(1-D-ribityl)lumazine + 2 H2O + phosphate <=> H(+) + 1-deoxy-L-glycero-tetrulose 4-phosphate + 5-amino-6-(D-ribitylamino)uracil  (intracellular)
   Genes: LPST_C1155

9. CTP:riboflavin 5'-phosphotransferase (MNXR57281_i), EC 2.7.1.161
   H(+) + CDP + flavin mononucleotide <=> riboflavin + CTP(3-)  (intracellular)
   Genes: LPST_C1621